Pathway: Lysine biosynthesis - Rhizobium sp. N731
KEGG pathway rhx00300
Organism: Rhizobium sp. N731 (Prokaryotes > Bacteria > Alphaproteobacteria > Rhizobium)
Projected from a reference pathway through KEGG orthologs, so not all of it need apply to this organism.
Class: Metabolism > Amino acid metabolism

## Lysine biosynthesis, succinyl-DAP pathway, aspartate => lysine (module M00016, complete in this genome)
1) L-Aspartate => 4-Phospho-L-aspartate. ATP + L-Aspartate <=> ADP + 4-Phospho-L-aspartate (R00480, EC 2.7.2.4). Catalysed by aspartate kinase: lysC (AMK02_CH03865).
2) 4-Phospho-L-aspartate => L-Aspartate 4-semialdehyde. L-Aspartate 4-semialdehyde + Orthophosphate + NADP+ <=> 4-Phospho-L-aspartate + NADPH + H+ (R02291, EC 1.2.1.11). Catalysed by aspartate-semialdehyde dehydrogenase: asd (AMK02_CH04236).
3) L-Aspartate 4-semialdehyde => (2S,4S)-4-Hydroxy-2,3,4,5-tetrahydrodipicolinate. L-Aspartate 4-semialdehyde + Pyruvate <=> (2S,4S)-4-Hydroxy-2,3,4,5-tetrahydrodipicolinate + H2O (R10147, EC 4.3.3.7). Catalysed by 4-hydroxy-tetrahydrodipicolinate synthase: AMK02_CH00643, dapA-1 (AMK02_CH01427), dapA-2 (AMK02_CH02884), AMK02_CH03238, AMK02_CH04002, AMK02_PA00030, AMK02_PD00087, AMK02_PD00107, AMK02_PD00186, AMK02_PD00338, AMK02_PD00378.
4) (2S,4S)-4-Hydroxy-2,3,4,5-tetrahydrodipicolinate => 2,3,4,5-Tetrahydrodipicolinate. 2,3,4,5-Tetrahydrodipicolinate + NAD+ + H2O <=> (2S,4S)-4-Hydroxy-2,3,4,5-tetrahydrodipicolinate + NADH + H+ (R04198, EC 1.17.1.8). Catalysed by 4-hydroxy-tetrahydrodipicolinate reductase: dapB-1 (AMK02_CH00177), dapB-2 (AMK02_CH02679). Alternatively: 2,3,4,5-Tetrahydrodipicolinate + NADP+ + H2O <=> (2S,4S)-4-Hydroxy-2,3,4,5-tetrahydrodipicolinate + NADPH + H+ (R04199, EC 1.17.1.8). Catalysed by 4-hydroxy-tetrahydrodipicolinate reductase: dapB-1, dapB-2.
5) 2,3,4,5-Tetrahydrodipicolinate => N-Succinyl-2-L-amino-6-oxoheptanedioate. Succinyl-CoA + 2,3,4,5-Tetrahydrodipicolinate + H2O <=> CoA + N-Succinyl-2-L-amino-6-oxoheptanedioate (R04365, EC 2.3.1.117). Catalysed by 2,3,4,5-tetrahydropyridine-2,6-dicarboxylate N-succinyltransferase: dapD (AMK02_CH00438).
6) N-Succinyl-2-L-amino-6-oxoheptanedioate <=> N-Succinyl-LL-2,6-diaminoheptanedioate. N-Succinyl-LL-2,6-diaminoheptanedioate + 2-Oxoglutarate <=> N-Succinyl-2-L-amino-6-oxoheptanedioate + L-Glutamate (R04475, EC 2.6.1.17). Catalysed by acetylornithine/N-succinyldiaminopimelate aminotransferase: argD (AMK02_CH00546).
7) N-Succinyl-LL-2,6-diaminoheptanedioate => LL-2,6-Diaminoheptanedioate. N-Succinyl-LL-2,6-diaminoheptanedioate + H2O <=> Succinate + LL-2,6-Diaminoheptanedioate (R02734, EC 3.5.1.18). Catalysed by succinyl-diaminopimelate desuccinylase: dapE (AMK02_CH00437).
8) LL-2,6-Diaminoheptanedioate <=> meso-2,6-Diaminoheptanedioate (R02735, EC 5.1.1.7). Catalysed by diaminopimelate epimerase: dapF (AMK02_CH04079).
9) meso-2,6-Diaminoheptanedioate => L-Lysine. meso-2,6-Diaminoheptanedioate <=> L-Lysine + CO2 (R00451, EC 4.1.1.20). Catalysed by diaminopimelate decarboxylase: lysA (AMK02_CH03919).

## Further reactions
* meso-2,6-Diaminoheptanedioate => UDP-N-acetylmuramoyl-L-alanyl-gamma-D-glutamyl-meso-2,6-diaminopimelate. ATP + UDP-N-acetylmuramoyl-L-alanyl-D-glutamate + meso-2,6-Diaminoheptanedioate <=> ADP + Orthophosphate + UDP-N-acetylmuramoyl-L-alanyl-gamma-D-glutamyl-meso-2,6-diaminopimelate (R02788, EC 6.3.2.13). Catalysed by UDP-N-acetylmuramoyl-L-alanyl-D-glutamate--2,6-diaminopimelate ligase: murE (AMK02_CH02949).
* UDP-N-acetylmuramoyl-L-alanyl-gamma-D-glutamyl-meso-2,6-diaminopimelate => UDP-N-acetylmuramoyl-L-alanyl-D-glutamyl-6-carboxy-L-lysyl-D-alanyl-D-alanine. ATP + UDP-N-acetylmuramoyl-L-alanyl-gamma-D-glutamyl-meso-2,6-diaminopimelate + D-Alanyl-D-alanine <=> ADP + Orthophosphate + UDP-N-acetylmuramoyl-L-alanyl-D-glutamyl-6-carboxy-L-lysyl-D-alanyl-D-alanine (R04617, EC 6.3.2.10). Catalysed by UDP-N-acetylmuramoyl-tripeptide--D-alanyl-D-alanine ligase: murF (AMK02_CH02948).
* L-Homoserine <=> L-Aspartate 4-semialdehyde. L-Homoserine + NAD+ <=> L-Aspartate 4-semialdehyde + NADH + H+ (R01773, EC 1.1.1.3). Catalysed by homoserine dehydrogenase: hom (AMK02_CH01943).
* L-Homoserine <=> L-Aspartate 4-semialdehyde. L-Homoserine + NADP+ <=> L-Aspartate 4-semialdehyde + NADPH + H+ (R01775, EC 1.1.1.3). Catalysed by homoserine dehydrogenase: hom.

## Modules complete in this genome
* Lysine biosynthesis, succinyl-DAP pathway, aspartate => lysine (M00016)
